One subsystem of AGORA2 Mycobacterium avium subsp paratuberculosis K 10, a genome-scale metabolic model of Mycobacterium avium subsp paratuberculosis K 10, version 2.01: 3 reactions and 2 genes.
Reactions are grouped by the subsystem they have in other AGORA2 strains.

- N-Acetyl-D-galactosaminyl-1,4-beta-N-acetylneuraminyl-2,3-alpha-D- galactosyl-1,4-beta-D-glucosylceramide + Water ⇌ N-acetylneuraminate + GA2 in the cytoplasm. N-Acetyl-D-galactosaminyl-(N-acetylneuraminyl)-D-galactosyl-D-glucosylceramide Hydrolase, encoded by WP_003879141.1 or MAP_RS18610.
- beta-D-Galactosyl-1,4-beta-D-glucosylceramide + N-acetylneuraminate ⇌ alpha-N-acetylneuraminosyl-(2->3)-beta-D-galactosyl-(1->4)-beta-D-glucosylceramide(1-) + Water in the cytoplasm. (N-Acetylneuraminyl)-D-galactosyl-D-glucosylceramide hydrolase, encoded by WP_003879141.1 or MAP_RS18610.
- N-acetylneuraminosyl-D-galactosyl-N-acetyl-D-galactosaminyl-(N-acetylneuraminosyl)-D-galactosyl-D-glucosylceramide dianion + Water → N-acetylneuraminate + ganglioside GM1 in the cytoplasm. Sialidase, Cytosol (Neu2), encoded by WP_003879141.1 or MAP_RS18610.

Genes: WP_003879141.1, MAP_RS18610

Subsystem: Sphingolipid metabolism